Organism: Homo sapiens
Category: Metabolite Pathway / Metabolic

## Description
A triglyceride (TG, triacylglycerol, TAG, or triacylglyceride) is an ester derived from glycerol and three fatty acids. Triglycerides are the main constituents of body fat in humans and other animals, as well as vegetable fat. They are also present in the blood to enable the bidirectional transference of adipose fat and blood glucose from the liver, and are a major component of human skin oils. (Wikipedia) De novo biosynthesis of triglycerides is also known as the phosphatidic acid pathway, and it is mainly associated with the liver and adipose tissue. All membrane-localized enzymes are coloured dark green in the image. First, dihydroxyacetone phosphate (or glycerone phosphate) from glycolysis is used by the cytosolic enzyme glycerol-3-phosphate dehydrogenase [NAD(+)] to synthesize sn-glycerol 3-phosphate. Second, the mitochondrial outer membrane enzyme glycerol-3-phosphate acyltransferase esterifies an acyl-group to the sn-1 position of sn-glycerol 3-phosphate to form 1-acyl-sn-glycerol 3-phosphate (lysophosphatidic acid or LPA). The next three steps are localized to the endoplasmic reticulum membrane. The enzyme 1-acyl-sn-glycerol-3-phosphate acyltransferase converts LPA into phosphatidic acid (1,2-diacyl-sn-glycerol 3-phosphate) by esterifying an acyl-group to the sn-2 position of the glycerol backbone. Next, magnesium-dependent phosphatidate phosphatase catalyzes the conversion of phosphatidic acid into diacylglycerol. Last, the enzyme diacylglycerol O-acyltransferase synthesizes triacylglycerol from diacylglycerol and a fatty acyl-CoA.

## Steps
1. NADH + Dihydroxyacetone phosphate + Hydrogen Ion => NAD + Glycerol 3-phosphate; enzyme: Glycerol-3-phosphate dehydrogenase [NAD(+)], cytoplasmic (GPD1)
2. Eicosadienoyl-CoA + Glycerol 3-phosphate => Coenzyme A + LPA(20:2(11Z,14Z)/0:0); enzyme: Glycerol-3-phosphate acyltransferase 1, mitochondrial (GPAM)
3. Meadoyl-CoA + LPA(20:2(11Z,14Z)/0:0) => Coenzyme A + PA(20:2(11Z,14Z)/20:3(5Z,8Z,11Z)); enzyme: 1-acyl-sn-glycerol-3-phosphate acyltransferase alpha (AGPAT1)
4. Water + PA(20:2(11Z,14Z)/20:3(5Z,8Z,11Z)) => DG(20:2(11Z,14Z)/20:3(5Z,8Z,11Z)/0:0) + Phosphate; enzyme: Phosphatidate phosphatase LPIN1 (LPIN1)
5. DG(20:2(11Z,14Z)/20:3(5Z,8Z,11Z)/0:0) + Adrenoyl-CoA => TG(20:2(11Z,14Z)/20:3(5Z,8Z,11Z)/22:4(7Z,10Z,13Z,16Z)) + Coenzyme A; enzyme: Diacylglycerol O-acyltransferase 1 (DGAT1)

## Linked pathways
Glycolysis via Dihydroxyacetone phosphate

## Proteins
Glycerol-3-phosphate acyltransferase 1, mitochondrial (GPAM, Q9HCL2); Glycerol-3-phosphate dehydrogenase [NAD(+)], cytoplasmic (GPD1, P21695); 1-acyl-sn-glycerol-3-phosphate acyltransferase alpha (AGPAT1, Q99943); Diacylglycerol O-acyltransferase 1 (DGAT1, O75907); Phosphatidate phosphatase LPIN1 (LPIN1, Q14693)

## Metabolites
Adrenoyl-CoA; Coenzyme A; DG(20:2(11Z,14Z)/20:3(5Z,8Z,11Z)/0:0); Dihydroxyacetone phosphate; Eicosadienoyl-CoA; Glycerol 3-phosphate; Hydrogen Ion; LPA(20:2(11Z,14Z)/0:0); Meadoyl-CoA; NAD; NADH; PA(20:2(11Z,14Z)/20:3(5Z,8Z,11Z)); Phosphate; TG(20:2(11Z,14Z)/20:3(5Z,8Z,11Z)/22:4(7Z,10Z,13Z,16Z)); Water

## References
PMID 18238778, PMID 21873652, PMID 16214399, PMID 8944226, PMID 24549054, PMID 7772607, PMID 14702039, PMID 17974005

Pathway: De Novo Triacylglycerol Biosynthesis TG(20:2(11Z,14Z)/20:3(5Z,8Z,11Z)/22:4(7Z,10Z,13Z,16Z)) (SMP0034696, PW035598)